Pentose and glucuronate interconversions in Escherichia coli KTE50
Subsystem of AGORA2 Escherichia coli KTE50, a genome-scale metabolic model of Escherichia coli KTE50, version 2.01. It holds 30 reactions and 46 genes.

1. 2-dehydro-3-deoxy-D-pentonate aldolase (2DDPENGAL)
   2-Dehydro-3-deoxy-L-pentonate ⇌ glycolaldehyde + Pyruvate  (cytosol)
   Genes: WP_001521703.1

2. 2-Dehydro-3-deoxy-D-fuconate glycolaldehyde (DHDOFGA)
   2-Dehydro-3-deoxy-D-fuconate ⇌ (R)-lactaldehyde + Pyruvate  (cytosol)
   Genes: WP_001521703.1

3. lacaldehyde reductase (R-propane-1,2-diol forming) (LCARR), EC 1.1.1.77
   H+ + (R)-lactaldehyde + NADH ⇌ (R)-propane-1,2-diol + NAD+  (cytosol)
   Genes: WP_001587370.1 or A1S9_RS01010
   MetaNetX MNXR30684

4. arabinose-5-phosphate isomerase (A5PISO), EC 5.3.1.13
   D-ribulose 5-phosphate(2-) ⇌ D-Arabinose 5-phosphate  (cytosol)
   Genes: (A1S9_RS21240 or A1S9_RS22495) or A1S9_RS00800
   MetaNetX MNXR300

5. ATP:D-arabinose 5-phosphotransferase (ARABDPT)
   D-Arabinose + ATP ⇌ ADP + D-Arabinose 5-phosphate + H+  (cytosol)
   Genes: A1S9_RS18700
   MetaNetX MNXR8073

6. altronate hydrolase (ALTRH), EC 4.2.1.7
   D-Altronate → 2-Dehydro-3-deoxy-D-gluconate + H2O  (cytosol)
   Genes: WP_001586285.1 or A1S9_RS21750
   MetaNetX MNXR686

7. 2-dehydro-3-deoxygluconokinase (DDGLK), EC 2.7.1.178, 2.7.1.45
   2-Dehydro-3-deoxy-D-gluconate + ATP → 2-Dehydro-3-deoxy-D-gluconate 6-phosphate + ADP + H+  (cytosol)
   Genes: A1S9_RS19625

8. 2-deoxy-D-gluconate 3-dehydrogenase (DGC3D2)
   2-Dehydro-3-deoxy-D-gluconate + NAD+ ⇌ 2,5-Diketo-3-deoxy-D-gluconate + H+ + NADH  (cytosol)
   Genes: A1S9_RS00805 or WP_000603518.1

9. L-arabinose isomerase (ARAI), EC 5.3.1.4
   L-arabinose ⇌ L-Ribulose  (cytosol)
   Genes: (A1S9_RS14785 or WP_001586656.1) or (WP_001170681.1 or A1S9_RS04440 or A1S9_RS06625)
   MetaNetX MNXR5440

10. 2-deoxy-D-gluconate 3-dehydrogenase (DOGDH)
   2-Deoxy-D-gluconate + NAD+ ⇌ 3-Dehydro-2-deoxy-D-gluconate + H+ + NADH  (cytosol)
   Genes: WP_000603518.1 or A1S9_RS00805

11. D ribose aldose ketose isomerase (DRIBI)
   D-ribose ⇌ D-ribulose  (cytosol)
   Genes: A1S9_RS08540
   MetaNetX MNXR71594

12. L-Galactono-1,4-lactone:oxygen 3-oxidoreductase (GLACOR)
   L-Galactono-1,4-lactone + O2 ⇌ L-ascorbate + Hydrogen peroxide + H+  (cytosol)
   Genes: WP_000853962.1

13. D-Gluconate:NAD+ 5-oxidoreductase (GLCNOR)
   D-gluconate + NAD+ ⇌ 5-Dehydro-D-gluconate + H+ + NADH  (cytosol)
   Genes: WP_000998695.1

14. D-Galactono-1,4-lactone hydroxyacylhydrolase (GLHAH)
   gamma-D-Galactonolactone + H2O ⇌ D-Galactonate + H+  (cytosol)
   Genes: WP_000635534.1

15. ATP:D-galacturonate 1-phosphotransferase (GLRNTPT)
   ATP + D-Galacturonate ⇌ ADP + D-Galacturonate 1-phosphate  (cytosol)
   Genes: WP_001295424.1

16. glucuronate isomerase (D-glucuronate) (GUI1), EC 5.3.1.12
   D-glucuronate ⇌ D-Fructuronate  (cytosol)
   Genes: A1S9_RS21745 or WP_000187442.1
   MetaNetX MNXR2849

17. Mannonate oxidoreductase (MANAO), EC 1.1.1.57
   D-Mannonate + NAD+ ⇌ D-Fructuronate + H+ + NADH  (cytosol)
   Genes: (A1S9_RS07060 or A1S9_RS15465) or WP_001586629.1
   MetaNetX MNXR3421

18. glucuronate isomerase (D-galacturonate) (GUI2), EC 5.3.1.12
   D-Galacturonate ⇌ D-Tagaturonate  (cytosol)
   Genes: A1S9_RS21745 or WP_000187442.1
   MetaNetX MNXR84894

19. tagaturonate reductase (TAGURr), EC 1.1.1.58
   D-Altronate + NAD+ ⇌ H+ + NADH + D-Tagaturonate  (cytosol)
   Genes: WP_001587062.1 or A1S9_RS07165
   MetaNetX MNXR4977

20. 3-keto-L-gulonate 6-phosphate decarboxylase (KG6PDC), EC 4.1.1.85
   3-keto-L-gulonate-6-phosphate + H+ → CO2 + L-Xylulose 5-phosphate  (cytosol)
   Genes: A1S9_RS16170
   MetaNetX MNXR3177

21. L-ribulose-5-phosphate 3-epimerase (RB5PE), EC 5.1.3.22, 5.-.-.-
   L-Ribulose 5-phosphate ⇌ L-Xylulose 5-phosphate  (cytosol)
   Genes: 1182657.3.542_38.peg
   MetaNetX MNXR5347

22. D-mannonate hydrolyase (MNNH), EC 4.2.1.8
   D-Mannonate → 2-Dehydro-3-deoxy-D-gluconate + H2O  (cytosol)
   Genes: A1S9_RS15470 or WP_000438582.1
   MetaNetX MNXR3617

23. ATP:D-ribulose-5-phosphate 1-phosphotransferase (PRKIN), EC 2.7.1.19
   ATP + D-ribulose 5-phosphate(2-) ⇌ ADP + H+ + D-Ribulose 1,5-bisphosphate  (cytosol)
   Genes: WP_001274684.1 or A1S9_RS15175
   MetaNetX MNXR8268

24. L-ribulose-phosphate 4-epimerase (RBP4E), EC 5.1.3.4
   L-Ribulose 5-phosphate ⇌ D-xylulose 5-phosphate(2-)  (cytosol)
   Genes: WP_001586655.1 or A1S9_RS14790
   MetaNetX MNXR4588

25. Rhamnulokinase (RMK2), EC 2.7.1.5
   ATP + L-xylulose ⇌ ADP + H+ + L-Xylulose 1-phosphate  (cytosol)
   Genes: A1S9_RS17665 or WP_000144068.1
   MetaNetX MNXR73818

26. UDP-glucose 4,6-hydro-lyase (UDP-4-dehydro-6-deoxy-D-glucose-forming) (UDPG46HL)
   UDPglucose ⇌ H2O + UDP-4-dehydro-6-deoxy-D-glucose  (cytosol)
   Genes: WP_000438582.1 or A1S9_RS15470

27. UDPglucoseNAD+ oxidoreductase (UDPGDr), EC 1.1.1.22
   H2O + 2 NAD+ + UDPglucose ⇌ 3 H+ + 2 NADH + UDP-D-glucuronate  (cytosol)
   Genes: WP_000704857.1 or A1S9_RS04525
   MetaNetX MNXR70030

28. xylose isomerase (XYLI1), EC 5.3.1.5
   aldehydo-D-xylose ⇌ D-xylulose  (cytosol)
   Genes: (A1S9_RS19405 or WP_001149573.1) or (A1S9_RS17035 or WP_000789986.1)
   MetaNetX MNXR93714

29. 3-Dehydro-L-gulonate:NAD+ 2-oxidoreductase (3DGUR), EC 1.1.1.130
   3-dehydro-L-gulonate + NADP+ ⇌ (4R,5S)-4,5,6-trihydroxy-2,3-dioxohexanoate + H+ + NADPH  (cytosol)
   Genes: A1S9_RS19355 or A1S9_RS19355
   MetaNetX MNXR5409

30. 2,3 dioxo-L-gulonate reductase (DOGULNR), EC 1.1.1.-
   (4R,5S)-4,5,6-trihydroxy-2,3-dioxohexanoate + H+ + NADH → 3-dehydro-L-gulonate + NAD+  (cytosol)
   Genes: A1S9_RS19355 or A1S9_RS19355
   MetaNetX MNXR1722

Genes: WP_001521703.1, A1S9_RS19355, A1S9_RS21240, A1S9_RS22495, A1S9_RS00800, WP_001586285.1, A1S9_RS21750, A1S9_RS18700, A1S9_RS14785, WP_001586656.1, WP_001170681.1, A1S9_RS04440, A1S9_RS06625, A1S9_RS19625, A1S9_RS00805, WP_000603518.1, A1S9_RS08540, WP_000853962.1, WP_000998695.1, WP_000635534.1, WP_001295424.1, A1S9_RS21745, WP_000187442.1, A1S9_RS16170, WP_001587370.1, A1S9_RS01010, A1S9_RS07060, A1S9_RS15465, WP_001586629.1, A1S9_RS15470, WP_000438582.1, WP_001274684.1, A1S9_RS15175, 1182657.3.542_38.peg, WP_001586655.1, A1S9_RS14790, A1S9_RS17665, WP_000144068.1, WP_001587062.1, A1S9_RS07165, WP_000704857.1, A1S9_RS04525, A1S9_RS19405, WP_001149573.1, A1S9_RS17035, WP_000789986.1